patchoulol biosynthesis in an organism or community that the file does not name
Subsystem of metaCycRxns (SysBioChalmers/RAVEN), a genome-scale metabolic model of an organism or community that the file does not name. It holds 5 reactions.

1. seychellene synthase (RXN-13522)
   Farnesyldiphosphate => seychellene + PPi
   Evidence: PMID 16970904

2. alpha-patchoulene synthase (RXN-10603)
   Farnesyldiphosphate => alpha-patchoulene + PPi
   Evidence: PMID 16970904

3. gamma-patchoulene synthase (RXN-10602)
   Farnesyldiphosphate => gamma-patchoulene + PPi
   Evidence: PMID 16970904

4. beta-patchoulene synthase (RXN-10601)
   Farnesyldiphosphate => beta-patchoulene + PPi
   Evidence: PMID 16970904

5. (2E,6E)-farnesyl-diphosphate diphosphate-lyase (patchoulol-forming) (RXN-10600), EC 4.2.3.70
   Farnesyldiphosphate + H2O => Patchouli alcohol + PPi